Cardiolipin Biosynthesis CL(14:0/18:0/18:2(9Z,12Z)/20:4(5Z,8Z,11Z,14Z)) (SMP0096726, PW097749)

Organism: Drosophila melanogaster
Category: Metabolic

Reactions and transport:
1. NADH + Dihydroxyacetone phosphate + Hydrogen Ion => NAD + Glycerol 3-phosphate; catalysed by Glycerol-3-phosphate dehydrogenase [NAD(+)], cytoplasmic (Gpdh)
2. Tetradecanoyl-CoA + Glycerol 3-phosphate => Coenzyme A + LPA(14:0/0:0); catalysed by BcDNA.GH07066 (mino)
3. Stearoyl-CoA + LPA(14:0/0:0) => Coenzyme A + PA(14:0/18:0); catalysed by 1-acyl-sn-glycerol-3-phosphate acyltransferase (Agpat1)
4. Transport: PA(14:0/18:0) [Mitochondrial Outer Membrane] => PA(14:0/18:0) [Mitochondrial Inner Membrane]
5. Cytidine triphosphate + PA(14:0/18:0) => CDP-DG(14:0/18:0) + Pyrophosphate; catalysed by Phosphatidate cytidylyltransferase (CdsA-RA); EC 2.7.7.41
6. CDP-DG(14:0/18:0) + Glycerol 3-phosphate => Cytidine monophosphate + PGP(14:0/18:0); catalysed by CDP-diacylglycerol--glycerol-3-phosphate 3-phosphatidyltransferase (PL D); EC 2.7.8.5
7. Water + PGP(14:0/18:0) => PG(14:0/18:0) + Phosphate; catalysed by Phosphatidylglycerophosphatase and protein-tyrosine phosphatase 1 (PTPMT1)
8. CDP-DG(18:2(9Z,12Z)/20:4(5Z,8Z,11Z,14Z)) + PG(14:0/18:0) => Cytidine monophosphate + CL(14:0/18:0/18:2(9Z,12Z)/20:4(5Z,8Z,11Z,14Z)); catalysed by Probable cardiolipin synthase (CMP-forming) (CLS)

Linked pathways:
Glycolysis via Dihydroxyacetone phosphate

Proteins:
Phosphatidate cytidylyltransferase (CdsA-RA, B6IDT4); BcDNA.GH07066 (mino, Q9Y137); 1-acyl-sn-glycerol-3-phosphate acyltransferase (Agpat1, Q9VYJ4); Glycerol-3-phosphate dehydrogenase [NAD(+)], cytoplasmic (Gpdh, Q9VML0); CDP-diacylglycerol--glycerol-3-phosphate 3-phosphatidyltransferase (PL D, Q9VE36); Phosphatidylglycerophosphatase and protein-tyrosine phosphatase 1 (PTPMT1, Q9VCI6); Probable cardiolipin synthase (CMP-forming) (CLS, Q9VBN4)

Metabolites:
CDP-DG(14:0/18:0); CDP-DG(18:2(9Z,12Z)/20:4(5Z,8Z,11Z,14Z)); CL(14:0/18:0/18:2(9Z,12Z)/20:4(5Z,8Z,11Z,14Z)); Coenzyme A; Cytidine monophosphate; Cytidine triphosphate; Dihydroxyacetone phosphate; Glycerol 3-phosphate; Hydrogen Ion; LPA(14:0/0:0); NAD; NADH; PA(14:0/18:0); PG(14:0/18:0); PGP(14:0/18:0); Phosphate; Pyrophosphate; Stearoyl-CoA; Tetradecanoyl-CoA; Water

Summary:
Cardiolipin (CL) is an important component of the inner mitochondrial membrane where it constitutes about 20% of the total lipid composition. It is essential for the optimal function of numerous enzymes that are involved in mitochondrial energy metabolism (Wikipedia). Cardiolipin biosynthesis occurs mainly in the mitochondria, but there also exists an alternative synthesis route for CDP-diacylglycerol that takes place in the endoplasmic reticulum. This second route may supplement this pathway. All membrane-localized enzymes are coloured dark green in the image. First, dihydroxyacetone phosphate (or glycerone phosphate) from glycolysis is used by the cytosolic enzyme glycerol-3-phosphate dehydrogenase [NAD(+)] to synthesize sn-glycerol 3-phosphate. Second, the mitochondrial outer membrane enzyme glycerol-3-phosphate acyltransferase esterifies an acyl-group to the sn-1 position of sn-glycerol 3-phosphate to form 1-acyl-sn-glycerol 3-phosphate (lysophosphatidic acid or LPA). Third, the enzyme 1-acyl-sn-glycerol-3-phosphate acyltransferase converts LPA into phosphatidic acid (PA or 1,2-diacyl-sn-glycerol 3-phosphate) by esterifying an acyl-group to the sn-2 position of the glycerol backbone. PA is then transferred to the inner mitochondrial membrane to continue cardiolipin synthesis. Fourth, magnesium-dependent phosphatidate cytidylyltransferase catalyzes the conversion of PA into CDP-diacylglycerol. Fifth, CDP-diacylglycerol--glycerol-3-phosphate 3-phosphatidyltransferase synthesizes phosphatidylglycerophosphate (PGP). Sixth, phosphatidylglycerophosphatase and protein-tyrosine phosphatase dephosphorylates PGP to form phosphatidylglycerol (PG). Last, cardiolipin synthase catalyzes the synthesis of cardiolipin by transferring a phosphatidyl group from a second CDP-diacylglycerol to PG. It requires a divalent metal cation cofactor.